Pyrimidine metabolism in Limosilactobacillus reuteri subsp. reuteri JCM 1112 = DSM 20016
Subsystem of Lactobacillus reuteri JCM 1112 (Tjmoutinho/Lactobacillus), a genome-scale metabolic model of Limosilactobacillus reuteri subsp. reuteri JCM 1112 = DSM 20016. It holds 48 reactions and 37 genes.
The model file names no subsystems; reactions are grouped by the subsystem or pathway that their identifiers have in BiGG, VMH, KEGG or MetaCyc, so a group may be only a fragment of its pathway.

reaction | equation | compartment | EC | gene rule | PMID
rxn00364_c: ATP:CMP phosphotransferase | ATP + CMP + H+ ⇌ ADP + CDP | cytosol | 2.7.4.14, 2.7.4.25 | 557433_._4_._peg_._783 | -
rxn06076_c: 2'-Deoxycytidine diphosphate:oxidized-thioredoxin 2'-oxidoreductase | CDP + trdrd → H2O + dCDP + trdox | cytosol | 1.17.4.1 | 557433_._4_._peg_._1819 and 557433_._4_._peg_._329 and 557433_._4_._peg_._330 | -
rxn01673_c: ATP:dCDP phosphotransferase | ATP + dCDP ⇌ ADP + dCTP | cytosol | 2.7.4.6 | 557433_._4_._peg_._207 | -
rxn01219_c: ATP:dCMP phosphotransferase | ATP + H+ + dCMP ⇌ ADP + dCDP | cytosol | 2.7.4.14, 2.7.4.25 | 557433_._4_._peg_._783 | -
rxn05289_c: NADPH:oxidized-thioredoxin oxidoreductase | NADPH + H+ + trdox ⇌ NADP + trdrd | cytosol | 1.6.4.5, 1.8.1.9 | 557433_._4_._peg_._1714 or 557433_._4_._peg_._384 | -
rxn05235_c: 2'-Deoxyuridine 5'-triphosphate:oxydized-thioredoxin 2'-oxidoreductase | CTP + trdrd → H2O + dCTP + trdox | cytosol | 1.17.4.2 | 557433_._4_._peg_._1368 | -
rxn05236_c: 2'-Deoxyuridine 5'-triphosphate:oxydized-thioredoxin 2'-oxidoreductase | UTP + trdrd → H2O + dUTP + trdox | cytosol | 1.17.4.2 | 557433_._4_._peg_._1368 | -
rxn01678_c: ATP:dUDP phosphotransferase | ATP + dUDP ⇌ ADP + dUTP | cytosol | 2.7.4.6 | 557433_._4_._peg_._207 | -
rxn01519_c: dUTP nucleotidohydrolase | H2O + dUTP → PPi + 2 H+ + dUMP | cytosol | 3.6.1.19, 3.6.1.23 | 557433_._4_._peg_._306 | -
rxn01518_c: ATP:deoxyuridine 5'-phosphotransferase | ATP + Deoxyuridine ⇌ ADP + H+ + dUMP | cytosol | 2.7.1.21 | 557433_._4_._peg_._471 | -
rxn01517_c: ATP:dUMP phosphotransferase | ATP + H+ + dUMP ⇌ ADP + dUDP | cytosol | 2.7.4.4, 2.7.4.9 | 557433_._4_._peg_._1223 or 557433_._4_._peg_._1695 | -
rxn01521_c: 2'-Deoxyuridine 5'-monophosphate phosphohydrolase | H2O + dUMP → Phosphate + Deoxyuridine | cytosol | 3.1.3.5 | 557433_._4_._peg_._1075 | -
rxn01799_c: deoxyuridine:orthophosphate 2-deoxy-D-ribosyltransferase | Phosphate + Deoxyuridine ⇌ Uracil + deoxyribose-1-phosphate | cytosol | 2.4.2.1, 2.4.2.23, 2.4.2.3 | 557433_._4_._peg_._117 or 557433_._4_._peg_._116 | -
rxn00776_c: uracil hydro-lyase (adding D-ribose 5-phosphate;pseudouridine-5'-phosphate-forming) | Uracil + ribose-5-phosphate → H2O + Pseudouridine 5'-phosphate | cytosol | 3.2.-.-, 4.2.1.70 | 557433_._4_._peg_._777 and 557433_._4_._peg_._945 | -
rxn00711_c: UMP:diphosphate phospho-alpha-D-ribosyltransferase | Uracil + PRPP → PPi + H+ + UMP | cytosol | 2.4.2.9 | 557433_._4_._peg_._476 and 557433_._4_._peg_._72 | -
rxn00708_c: Uridine 5'-monophosphate phosphohydrolase | H2O + UMP → Phosphate + Uridine | cytosol | 3.1.3.5 | 557433_._4_._peg_._1075 | -
rxn01366_c: Uridine:phosphate alpha-D-ribosyltransferase | Phosphate + Uridine ⇌ Uracil + Ribose 1-phosphate | cytosol | 2.4.2.2, 2.4.2.3 | 557433_._4_._peg_._116 | -
rxn01648_c: Cytidine:orthophosphate alpha-D-ribosyltransferase | Phosphate + Cytidine ⇌ Cytosine + Ribose 1-phosphate | cytosol | 2.4.2.2 | 557433_._4_._peg_._116 | -
rxn00717_c: Cytosine aminohydrolase | H2O + H+ + Cytosine → NH3 + Uracil | cytosol | 3.5.4.1 | 557433_._4_._peg_._264 | -
rxn00713_c: GTP:uridine 5'-phosphotransferase | GTP + Uridine ⇌ GDP + H+ + UMP | cytosol | 2.7.1.48 | 557433_._4_._peg_._1264 | -
rxn00119_c: ATP:UMP phosphotransferase | ATP + H+ + UMP ⇌ ADP + UDP | cytosol | 2.7.4.14, 2.7.4.22, 2.7.4.4 | 557433_._4_._peg_._1516 or (557433_._4_._peg_._1223 or 557433_._4_._peg_._1695) | -
rxn00709_c: ATP:uridine 5'-phosphotransferase | ATP + Uridine ⇌ ADP + H+ + UMP | cytosol | 2.7.1.48 | 557433_._4_._peg_._1264 | -
rxn00715_c: ITP:uridine 5'-phosphotransferase | ITP + Uridine ⇌ H+ + IDP + UMP | cytosol | 2.7.1.48 | 557433_._4_._peg_._1264 | -
rxn00707_c: ITP:cytidine 5'-phosphotransferase | ITP + Cytidine ⇌ CMP + H+ + IDP | cytosol | 2.7.1.48 | 557433_._4_._peg_._783 | -
rxn01520_c: 5,10-Methylenetetrahydrofolate:dUMP C-methyltransferase | 5-10-Methylenetetrahydrofolate + dUMP → dTMP + Dihydrofolate | cytosol | 2.1.1.45 | 557433_._4_._peg_._790 | -
rxn01145_c: Thymidylate 5'-phosphohydrolase | H2O + dTMP → Phosphate + Thymidine | cytosol | 3.1.3.35, 3.1.3.5 | 557433_._4_._peg_._1075 | -
rxn01143_c: ATP:thymidine 5'-phosphotransferase | ATP + Thymidine ⇌ ADP + H+ + dTMP | cytosol | 2.7.1.21 | 557433_._4_._peg_._471 | -
rxn01513_c: ATP:dTMP phosphotransferase | ATP + H+ + dTMP ⇌ ADP + dTDP | cytosol | 2.7.4.12, 2.7.4.13, 2.7.4.9 | 557433_._4_._peg_._337 | -
rxn01512_c: ATP:dTDP phosphotransferase | ATP + dTDP ⇌ ADP + TTP | cytosol | 2.7.4.6 | 557433_._4_._peg_._207 | -
rxn06075_c: 2'-Deoxyuridine 5'-diphosphate:oxidized-thioredoxin 2'-oxidoreductase | UDP + trdrd → H2O + dUDP + trdox | cytosol | 1.17.4.1 | 557433_._4_._peg_._1819 and 557433_._4_._peg_._329 and 557433_._4_._peg_._330 | -
rxn00409_c: ATP:CDP phosphotransferase | ATP + CDP ⇌ ADP + CTP | cytosol | 2.7.4.6 | 557433_._4_._peg_._207 | -
rxn00410_c: UTP:ammonia ligase(ADP-forming) | ATP + NH3 + UTP ⇌ ADP + Phosphate + CTP + 2 H+ | cytosol | 6.3.4.2 | 557433_._4_._peg_._236 or 557433_._4_._peg_._751 | -
rxn01218_c: 2'-Deoxycytidine 5'-monophosphate phosphohydrolase | H2O + dCMP → Phosphate + Deoxycytidine | cytosol | 3.1.3.-, 3.1.3.5 | 557433_._4_._peg_._1075 | -
rxn01800_c: Deoxycytidine aminohydrolase | H2O + H+ + Deoxycytidine → NH3 + Deoxyuridine | cytosol | 3.5.4.14, 3.5.4.5 | 557433_._4_._peg_._1231 | -
rxn01217_c: dCMP aminohydrolase | H2O + H+ + dCMP → NH3 + dUMP | cytosol | 3.5.4.12 | 557433_._4_._peg_._664 | -
rxn01362_c: Orotidine-5'-phosphate:diphosphate phospho-alpha-D-ribosyl-transferase | PRPP + Orotate → PPi + H+ + Orotidylic acid | cytosol | 2.4.2.10 | 557433_._4_._peg_._130 or 557433_._4_._peg_._144 | -
rxn00710_c: orotidine-5'-phosphate carboxy-lyase (UMP-forming) | H+ + Orotidylic acid → CO2 + UMP | cytosol | 4.1.1.23 | 557433_._4_._peg_._129 | -
rxn01465_c: (S)-Dihydroorotate amidohydrolase | H2O + S-Dihydroorotate ⇌ H+ + N-Carbamoyl-L-aspartate | cytosol | 3.5.2.3 | 557433_._4_._peg_._127 | -
rxn00363_c: Cytidine-5'-monophosphate phosphohydrolase | H2O + CMP → Phosphate + Cytidine | cytosol | 3.1.3.5, 3.1.3.91 | 557433_._4_._peg_._1075 | -
rxn00369_c: GTP:cytidine 5'-phosphotransferase | GTP + Cytidine ⇌ GDP + CMP + H+ | cytosol | 2.7.1.-, 2.7.1.48 | 557433_._4_._peg_._1264 | -
rxn00365_c: ATP:cytidine 5'-phosphotransferase | ATP + Cytidine ⇌ ADP + CMP + H+ | cytosol | 2.7.1.-, 2.7.1.213, 2.7.1.48 | 557433_._4_._peg_._1264 | -
rxn00368_c: UTP:cytidine 5'-phosphotransferase | UTP + Cytidine ⇌ UDP + CMP + H+ | cytosol | 2.7.1.48 | 557433_._4_._peg_._1264 | -
rxn01368_c: Cytidine aminohydrolase | H2O + H+ + Cytidine → NH3 + Uridine | cytosol | 3.5.4.5 | 557433_._4_._peg_._1231 | -
rxn01025_c: 5-Methylcytosine aminohydrolase | H2O + H+ + 5-Methylcytosine → NH3 + Thymine | cytosol | 3.5.4.1 | 557433_._4_._peg_._264 | -
rxn00414_c: hydrogen-carbonate:L-glutamine amido-ligase (ADP-forming, carbamate-phosphorylating) | H2O + 2 ATP + L-Glutamine + H2CO3 → 2 ADP + Phosphate + L-Glutamate + 2 H+ + Carbamoylphosphate | cytosol | 6.3.5.5 | (557433_._4_._peg_._86 or 557433_._4_._peg_._947) and (557433_._4_._peg_._87 or 557433_._4_._peg_._946) | -
rxn01018_c: Carbamoyl-phosphate:L-aspartate carbamoyltransferase | L-Aspartate + Carbamoylphosphate → Phosphate + H+ + N-Carbamoyl-L-aspartate | cytosol | 2.1.3.2 | 557433_._4_._peg_._126 | -
rxn00117_c: ATP:UDP phosphotransferase | ATP + UDP ⇌ ADP + UTP | cytosol | 2.7.4.6 | 557433_._4_._peg_._207 | -
rxn00412_c: UTP:L-glutamine amido-ligase (ADP-forming) | H2O + ATP + L-Glutamine + UTP → ADP + Phosphate + L-Glutamate + CTP + 2 H+ | cytosol | 6.3.4.2 | 557433_._4_._peg_._236 or 557433_._4_._peg_._751 | -

Genes: 557433_._4_._peg_._783, 557433_._4_._peg_._207, 557433_._4_._peg_._1075, 557433_._4_._peg_._1368, 557433_._4_._peg_._129, 557433_._4_._peg_._264, 557433_._4_._peg_._664, 557433_._4_._peg_._130, 557433_._4_._peg_._144, 557433_._4_._peg_._127, 557433_._4_._peg_._1264, 557433_._4_._peg_._471, 557433_._4_._peg_._777, 557433_._4_._peg_._945, 557433_._4_._peg_._476, 557433_._4_._peg_._72, 557433_._4_._peg_._236, 557433_._4_._peg_._751, 557433_._4_._peg_._126, 557433_._4_._peg_._86, 557433_._4_._peg_._947, 557433_._4_._peg_._87, 557433_._4_._peg_._946, 557433_._4_._peg_._116, 557433_._4_._peg_._1223, 557433_._4_._peg_._1695, 557433_._4_._peg_._1231, 557433_._4_._peg_._1819, 557433_._4_._peg_._329, 557433_._4_._peg_._330, 557433_._4_._peg_._1516, 557433_._4_._peg_._117, 557433_._4_._peg_._306, 557433_._4_._peg_._337, 557433_._4_._peg_._1714, 557433_._4_._peg_._384, 557433_._4_._peg_._790